SRR9222460.asm1 (Gibbons-Lab/2021_microbiome_course_data): Transport, solvent extrusion
Organism: an organism or community that the file does not name
14 reactions and 3 genes.
The model file names no subsystems; reactions are grouped by the subsystem or pathway that their identifiers have in BiGG, VMH, KEGG or MetaCyc, so a group may be only a fragment of its pathway.

reaction | equation | compartment | EC | gene rule | PMID
APCt6: Ampicilin  transport out via proton antiport TtgABC system  periplasmexternal | Ampicillin [periplasm] + H+ [periplasm] -> Ampicillin [extracellular space] + H+ [cytosol] | several | - | k141_171_105 or k141_181_43 | -
CMt2ex: Chloramphenicol extrusion | Chloramphenicol [cytosol] + H+ [periplasm] -> Chloramphenicol [extracellular space] + H+ [cytosol] | several | - | k141_171_105 or k141_181_43 | -
CMtexabc: Chloramphenicol extrusion via ABC system | ATP [cytosol] + Chloramphenicol [cytosol] + H2O [cytosol] -> ADP [cytosol] + Chloramphenicol [extracellular space] + H+ [cytosol] + Phosphate [cytosol] | several | - | k141_122_215 | -
FALDep: Formaldehyde extrusion pump | Formaldehyde [cytosol] + H+ [periplasm] -> Formaldehyde [extracellular space] + H+ [cytosol] | several | - | k141_171_105 | -
INDOLEt5: Indole transport out via proton antiport  cytosolexternal | H+ [periplasm] + Indole [cytosol] -> H+ [cytosol] + Indole [extracellular space] | several | - | k141_171_105 or k141_181_43 | -
INDOLEt6: Indole transport out via proton antiport  periplasmexternal | H+ [periplasm] + Indole [periplasm] -> H+ [cytosol] + Indole [extracellular space] | several | - | k141_171_105 or k141_181_43 | -
MXYLt5: M xylene  transport out via proton antiport  cytosolexternal | H+ [periplasm] + M-Xylene [cytosol] -> H+ [cytosol] + M-Xylene [extracellular space] | several | - | k141_171_105 or k141_181_43 | -
MXYLt6: M xylene transport out via proton antiport  periplasmexternal | H+ [periplasm] + M-Xylene [periplasm] -> H+ [cytosol] + M-Xylene [extracellular space] | several | - | k141_171_105 or k141_181_43 | -
PEALtabc: Phenylethanol extrusiont via ABC system | ATP [cytosol] + H2O [cytosol] + Phenylethyl alcohol [cytosol] -> ADP [cytosol] + H+ [cytosol] + Phenylethyl alcohol [extracellular space] + Phosphate [cytosol] | several | - | k141_122_215 | -
PXYLt5: P xylene  transport out via proton antiport  cytosolexternal | H+ [periplasm] + P-methyltoluene [cytosol] -> H+ [cytosol] + P-methyltoluene [extracellular space] | several | - | k141_171_105 or k141_181_43 | -
PXYLt6: P xylene transport out via proton antiport  periplasmexternal | H+ [periplasm] + P-methyltoluene [periplasm] -> H+ [cytosol] + P-methyltoluene [extracellular space] | several | - | k141_171_105 or k141_181_43 | -
TOLt5: Toluene  transport out via proton antiport  cytosolexternal | H+ [periplasm] + Toluene [cytosol] -> H+ [cytosol] + Toluene [extracellular space] | several | - | k141_171_105 or k141_181_43 | -
TOLt6: Toluene transport out via proton antiport  periplasmexternal | H+ [periplasm] + Toluene [periplasm] -> H+ [cytosol] + Toluene [extracellular space] | several | - | k141_171_105 or k141_181_43 | -
TTRCYCt5: Tetracycline transport via TtgABC  system | H+ [periplasm] + Tetracycline [cytosol] -> H+ [cytosol] + Tetracycline [extracellular space] | several | - | k141_171_105 or k141_181_43 | -